bin_026 (David-Lee86/min-com-choc): L-ornithine biosynthesis I
Organism: an organism or community that the file does not name
5 reactions and 10 genes.

- N-acetyl-L-ornithine + 2-oxoglutarate <-> L-glutamate + N-acetyl-L-glutamate 5-semialdehyde in the cytosol. N2-Acetyl-L-ornithine:2-oxoglutarate aminotransferase, encoded by bin_026_contig331_22899_24329_-.
- L-glutamate + acetyl-CoA -> H+ + N-acetyl-L-glutamate + CoA in the cytosol. Acetyl-CoA:L-glutamate N-acetyltransferase, encoded by (bin_026_contig327_17354_17752_+) or (bin_026_contig420_8291_9664_-) or (bin_026_contig420_10132_10500_-) or (bin_026_contig420_9726_10157_-) or (bin_026_contig327_18076_18522_+).
- N-acetyl-L-glutamate + ATP -> N-acetylglutamyl-phosphate + ADP in the cytosol. ATP:N-acetyl-L-glutamate 5-phosphotransferase, encoded by (bin_026_contig420_9726_10157_-) or (bin_026_contig420_10132_10500_-).
- H+ + N-acetylglutamyl-phosphate + NADPH -> N-acetyl-L-glutamate 5-semialdehyde + NADP+ + phosphate in the cytosol. N-Acetyl-L-glutamate-5-semialdehyde:NADP+ 5-oxidoreductase, encoded by (bin_026_contig420_11113_11541_-) or (bin_026_contig420_10538_11092_-).
- N-acetyl-L-ornithine + H2O -> L-ornithine + acetate in the cytosol. N2-Acetyl-L-ornithine amidohydrolase, encoded by (bin_026_contig420_11744_12250_+) or (bin_026_contig420_12350_12517_+).

Genes: bin_026_contig331_22899_24329_-, bin_026_contig327_17354_17752_+, bin_026_contig420_8291_9664_-, bin_026_contig420_10132_10500_-, bin_026_contig420_9726_10157_-, bin_026_contig327_18076_18522_+, bin_026_contig420_11744_12250_+, bin_026_contig420_12350_12517_+, bin_026_contig420_11113_11541_-, bin_026_contig420_10538_11092_-